LF_bin_16_pep (JianfengLiu1/Biohydrogen_GEMs_iMeta): Transport, Outer Membrane Porin
Organism: an organism or community that the file does not name
17 reactions.
The model file names no subsystems; reactions are grouped by the subsystem or pathway that their identifiers have in BiGG, VMH, KEGG or MetaCyc, so a group may be only a fragment of its pathway.

- Meso-2,6-Diaminoheptanedioate [extracellular space] ⇌ Meso-2,6-Diaminoheptanedioate [periplasm]. Meso-2,6-Diaminoheptanedioate transport via diffusion (extracellular to periplasm), no gene assigned.
- L-alanine-D-glutamate-meso-2,6-diaminoheptanedioate [extracellular space] ⇌ L-alanine-D-glutamate-meso-2,6-diaminoheptanedioate [periplasm]. LalaDgluMdap (tripeptide) transport via diffusion (extracellular to periplasm), no gene assigned.
- D-Alanyl-D-alanine [extracellular space] ⇌ D-Alanyl-D-alanine [periplasm]. D-alanyl-D-alanine (DalaDala) transport via diffusion (extracellular to periplasm), no gene assigned.
- CO2 [extracellular space] ⇌ CO2 [periplasm]. CO2 transport via diffusion (extracellular to periplasm), spontaneous (no gene).
- Hydrogen cyanide [extracellular space] ⇌ Hydrogen cyanide [periplasm]. Cyanide transport via diffusion (extracellular to periplasm), no gene assigned.
- D-Alanine [extracellular space] ⇌ D-Alanine [periplasm]. D-Alanine transport via diffusion (extracellular to periplasm), no gene assigned.
- H2O [extracellular space] ⇌ H2O [periplasm]. H2O transport via diffusion (extracellular to periplasm), spontaneous (no gene).
- Hydrogen [extracellular space] ⇌ Hydrogen [periplasm]. Hydrogen transport via diffusion (extracellular to periplasm), no gene assigned.
- L-Homoserine [extracellular space] ⇌ L-Homoserine [periplasm]. L-homoserine transport via diffusion (extracellular to periplasm), no gene assigned.
- L-Isoleucine [extracellular space] ⇌ L-Isoleucine [periplasm]. L-isoleucine transport via diffusion (extracellular to periplasm), no gene assigned.
- L-Methionine [extracellular space] ⇌ L-Methionine [periplasm]. L-methionine transport via diffusion (extracellular to periplasm), no gene assigned.
- Ammonium [extracellular space] ⇌ Ammonium [periplasm]. Ammonia transport via diffusion (extracellular to periplasm), spontaneous (no gene).
- Nitrite [extracellular space] ⇌ Nitrite [periplasm]. Nitrite transport via diffusion (extracellular to periplasm), no gene assigned.
- Nitric oxide [extracellular space] ⇌ Nitric oxide [periplasm]. Nitric oxide transport via diffusion (extracellular to periplasm), no gene assigned.
- O2 [extracellular space] ⇌ O2 [periplasm]. Oxygen transport via diffusion (extracellular to periplasm), spontaneous (no gene).
- Thiocyanate [extracellular space] ⇌ Thiocyanate [periplasm]. Thiocyanate transport via diffusion (extracellular to periplasm), no gene assigned.
- Zinc [extracellular space] ⇌ Zinc [periplasm]. Zinc (Zn+2) transport via diffusion (extracellular to periplasm), no gene assigned.